Vitamin B2 metabolism in Salmonella enterica subsp enterica serovar Heidelberg str 41565
Subsystem of AGORA2 Salmonella enterica subsp enterica serovar Heidelberg str 41565, a genome-scale metabolic model of Salmonella enterica subsp enterica serovar Heidelberg str 41565, version 2.01. It holds 15 reactions and 16 genes.

- D-ribulose 5-phosphate(2-) => 3,4-dihydroxy-2-butanone 4-phosphate + Formate + proton in the cytosol. 3,4-Dihydroxy-2-butanone-4-phosphate synthase (EC 4.1.99.12), encoded by 1128963.3.2502_6.peg.
- 4-(1-D-Ribitylamino)-5-aminouracil + 3,4-dihydroxy-2-butanone 4-phosphate => 6,7-Dimethyl-8-(1-D-ribityl)lumazine + 2 Water + hydrogenphosphate in the cytosol. riboflavin synthase (EC 2.5.1.9), encoded by 1128963.3.3174_8.peg.
- 2 6,7-Dimethyl-8-(1-D-ribityl)lumazine => 4-(1-D-Ribitylamino)-5-aminouracil + Riboflavin in the cytosol. riboflavin synthase (EC 2.5.1.9), encoded by 1128963.3.4046_10.peg.
- CTP + Riboflavin <=> CDP + FMN + proton in the cytosol. CTP:riboflavin 5-phosphotransferase, encoded by WP_000706465.1.
- FMN + Water => hydrogenphosphate + Riboflavin in the cytosol. Acid Phosphatase (FMN) (EC 3.1.3.2), encoded by WP_000985539.1 or WP_000217908.1.
- ATP + Riboflavin => ADP + FMN + proton in the cytosol. Riboflavin Kinase (EC 2.7.1.26), encoded by 1128963.3.3983_17_19.peg.
- ATP + FMN + proton => Flavin adenine dinucleotide oxidized + Diphosphate in the cytosol. FMN Adenylyltransferase (EC 2.7.7.2), encoded by 1128963.3.3983_17_19.peg.
- 2,5-Diamino-6-(ribosylamino)-4-(3H)-pyrimidinone 5-phosphate + Water + proton => 5-Amino-6-(5-phosphoribosylamino)uracil + Ammonium in the cytosol. diaminohydroxyphosphoribosylaminopryrimidine deaminase (25drapp) (EC 3.5.4.26), encoded by 1128963.3.3173_2_5.peg.
- 5-Amino-6-(5-phosphoribosylamino)uracil + proton + Nicotinamide adenine dinucleotide phosphate - reduced => 5-Amino-6-(5-phosphoribitylamino)uracil + Nicotinamide adenine dinucleotide phosphate in the cytosol. 5-amino-6-(5-phosphoribosylamino)uracil reductase (EC 1.1.1.193), encoded by 1128963.3.3173_2_5.peg.
- 5-Amino-6-(5-phosphoribitylamino)uracil + Water => 4-(1-D-Ribitylamino)-5-aminouracil + hydrogenphosphate in the cytosol. pyrimidine phosphatase (EC 3.1.3.-), no gene assigned.
- 4 Fe2+ + 4 proton + O2 => 4 Fe3+ + 2 Water in the cytosol. Ferroxidase (EC 1.16.3.1), encoded by SEEH1565_RS31880.
- GTP + 3 Water => 2,5-Diamino-6-hydroxy-4-(5-phosphoribosylamino)-pyrimidine + Formate + 2 proton + Diphosphate in the cytosol. GTP cyclohydrolase II (EC 3.5.4.25), encoded by 1128963.3.2274.peg.
- 2,5-Diamino-6-hydroxy-4-(5-phosphoribosylamino)-pyrimidine + Water + proton => 5-Amino-6-(5-phosphoribosylamino)uracil + Ammonium in the cytosol. diaminohydroxyphosphoribosylaminopyrimidine deaminase (EC 3.5.4.26), encoded by SEEH1565_RS41050 and SEEH1565_RS41050.
- ATP + GTP => AMP + Guanosine 3-diphosphate 5-triphosphate + proton in the cytosol. GTP diphosphokinase (EC 2.7.6.5), encoded by SEEH1565_RS45600 or SEEH1565_RS27850.
- Water + NMN => hydrogenphosphate + N-Ribosylnicotinamide in the cytosol. 5-Nucleotidase (dTMP) (EC 3.1.3.35, 3.1.3.5, 3.1.3.89), encoded by (SEEH1565_RS42655 or SEEH1565_RS41430) or SEEH1565_RS35665.

Genes: WP_000985539.1, WP_000217908.1, 1128963.3.3173_2_5.peg, 1128963.3.2502_6.peg, SEEH1565_RS41050, SEEH1565_RS31880, 1128963.3.3983_17_19.peg, 1128963.3.2274.peg, SEEH1565_RS45600, SEEH1565_RS27850, SEEH1565_RS42655, SEEH1565_RS41430, SEEH1565_RS35665, WP_000706465.1, 1128963.3.3174_8.peg, 1128963.3.4046_10.peg